One subsystem of 818.1357 (emmamglass/ProbioticsAndWomensHealth), a genome-scale metabolic model of Bacteroides thetaiotaomicron: 8 reactions and 18 genes.
The model file names no subsystems; reactions are grouped by the subsystem or pathway that their identifiers have in BiGG, VMH, KEGG or MetaCyc, so a group may be only a fragment of its pathway.
Gene identifiers with a prefix, such as pfu:PF0522, appear to be sequence matches in KEGG and can belong to other species.

- Phenylpyruvate + L-Glutamate <-> L-Phenylalanine + 2-Oxoglutarate in the cytosol. Phenylalanine Transaminase (EC 2.6.1.1, 2.6.1.5, 2.6.1.57), encoded by pfu:PF0522 or bth:BT_2415 or bth:BT_1476 or metf:CFE53_03530 or csep:CP523_02785 or bth:BT_0202.
- Caffeoyl-CoA + S-Adenosyl-L-methionine <-> Feruloyl-CoA + S-Adenosyl-homocysteine + H+ in the cytosol. Caffeoyl-CoA O-methyltransferase (EC 2.1.1.104), encoded by btho:Btheta7330_00230.
- (5Z)-7-carboxy-3-oxohept-5-enoyl-CoA + CoA <-> 5-Carboxy-2-pentenoyl-CoA + Acetyl-CoA in the cytosol. 3-oxo-5,6-dehydrosuberyl-CoA thiolase (EC 2.3.1.16), encoded by aalg:AREALGSMS7_02917.
- 2-Oxepin-2(3H)-ylideneacetyl-CoA -> 2-(1,2-Epoxy-1,2-dihydrophenyl)acetyl-CoA in the cytosol. 2-(1,2-Epoxy-1,2-Dihydrophenyl)Acetyl-Coa Isomerase (EC 5.3.3.18), encoded by aalg:AREALGSMS7_02917.
- 2-Phenylacetamide + H2O + H+ <-> NH3 + PACT in the cytosol. 2-phenylacetamide amidohydrolase (EC 3.5.1.4), encoded by lagg:B0E33_10030 or vei:Veis_0353.
- PACT + ATP + CoA -> Phenylacetyl-CoA + PPi + AMP + 2 H+ in the cytosol. Phenylacetate-Coa Ligase (EC 6.2.1.30), encoded by bth:BT_0428 or bth:BT_0571 or dalk:DSCA_28400 or ome:OLMES_2102 or dwd:DSCW_47150 or hmi:soil367_10315.
- H2O + Phenylacetyl-CoA -> 2-phenylacetate + CoA + H+ in the cytosol. R09840 (EC 3.1.2.-), encoded by bth:BT_3343.
- NADPH + O2 + H+ + Phenylacetyl-CoA -> H2O + NADP + 2-(1,2-Epoxy-1,2-dihydrophenyl)acetyl-CoA in the cytosol. Phenylacetyl-Coa:Oxygen Oxidoreductase (1,2-Epoxidizing) (EC 1.14.13.149), encoded by rti:DC20_18155.

Genes: pfu:PF0522, bth:BT_2415, bth:BT_1476, metf:CFE53_03530, csep:CP523_02785, bth:BT_0202, bth:BT_0428, bth:BT_0571, dalk:DSCA_28400, ome:OLMES_2102, dwd:DSCW_47150, hmi:soil367_10315, btho:Btheta7330_00230, aalg:AREALGSMS7_02917, bth:BT_3343, lagg:B0E33_10030, vei:Veis_0353, rti:DC20_18155

Subsystem: Phenylalanine metabolism